One subsystem of AGORA2 Escherichia coli DEC2C, a genome-scale metabolic model of Escherichia coli DEC2C, version 2.01: 569 reactions and 120 genes.

1. Demand for ATP, Cytosolic
   ATP + H2O → ADP + H+ + phosphate  (cytosol)

2. DNA replication
   → DNA replication  (cytosol)
   Genes: BF07_RS04755 and (WP_000059111.1 or BF07_RS04750) and unknown gene and BF07_RS11575 and BF07_RS08155 and unknown genes and BF07_RS08230 and (WP_001410666.1 or BF07_RS00085 or BF07_RS15615 or WP_024183185.1 or BF07_RS20775 or BF07_RS0124615 or BF07_RS02560) and BF07_RS03545 and unknown genes and BF07_RS21485 and BF07_RS18820 and unknown gene and (WP_001295576.1 or BF07_RS17670) and BF07_RS22150 and BF07_RS23425 and BF07_RS04230 and (BF07_RS12365 or WP_001281253.1) and (WP_000072060.1 or BF07_RS04765) and unknown gene and (WP_000918804.1 or BF07_RS05250 or WP_001244102.1 or WP_000844625.1 or BF07_RS07990)

3. Protein biosynthesis
   → Protein biosynthesis  (cytosol)
   Genes: BF07_RS07995 and BF07_RS15140 and BF07_RS10235 and BF07_RS13055 and BF07_RS05685 and BF07_RS21875 and BF07_RS07255 and unknown gene and BF07_RS06905 and (BF07_RS22900 or BF07_RS03540) and BF07_RS15155 and unknown gene and BF07_RS06775 and BF07_RS03185 and BF07_RS16185 and BF07_RS06900 and BF07_RS06930 and BF07_RS06850 and BF07_RS04745 and BF07_RS07260 and BF07_RS15150 and BF07_RS19670 and BF07_RS06920 and (BF07_RS02190 or BF07_RS09345) and BF07_RS06835 and BF07_RS06870 and BF07_RS14375 and BF07_RS07540 and BF07_RS06855 and unknown gene and BF07_RS24215 and BF07_RS0124285 and BF07_RS03190 and BF07_RS06845 and BF07_RS01635 and BF07_RS05355 and BF07_RS07440 and BF07_RS03180 and BF07_RS18870 and BF07_RS21475 and (BF07_RS06970 or WP_000004454.1) and BF07_RS06810 and BF07_RS15145 and BF07_RS06595 and BF07_RS06875 and BF07_RS06840 and BF07_RS14425 and BF07_RS23500 and BF07_RS06815 and BF07_RS06895 and BF07_RS10560 and BF07_RS06825 and BF07_RS11055 and BF07_RS06925 and BF07_RS07445 and BF07_RS06865 and BF07_RS06860 and unknown gene and BF07_RS01630 and BF07_RS15160 and BF07_RS19840 and BF07_RS06940 and BF07_RS01345 and BF07_RS11640 and BF07_RS01625 and BF07_RS06820 and BF07_RS06770 and BF07_RS10545 and BF07_RS06880 and BF07_RS23405 and BF07_RS05690 and (BF07_RS06915 or BF07_RS22905) and BF07_RS0126650 and BF07_RS06830 and BF07_RS06885 and BF07_RS06890 and BF07_RS05360

4. RNA transcription
   → RNA transcription  (cytosol)
   Genes: unknown genes and BF07_RS03175 and BF07_RS06935 and (BF07_RS07520 or WP_001031057.1) and BF07_RS03170 and BF07_RS11925 and unknown gene and BF07_RS08040 and (BF07_RS04740 or WP_000239730.1) and BF07_RS10825 and (WP_000437371.1 or BF07_RS07985) and BF07_RS10555

Boundary reactions, cytosol, leaves the system: 4-Hydroxy-benzyl alcohol; 5-deoxyribose; 5-Methylthio-D-ribose; S-Adenosyl-4-methylthio-2-oxobutanoate; glycolaldehyde; Hydroquinone; Sodium; Biotin; 5-Deoxyadenosine; glycine betaine; KDO(2)-lipid IV(A) with laurate; [ThiS protein].

Boundary reactions, cytosol, both ways: 4,5-dihydroxy-2,3-pentanedione; Produced biomass; 5,6-Dimethylbenzimidazole; Sulfur; Thiocarboxy-[ThiS protein].

Boundary reactions, extracellular space, both ways: 1,5-Diaminopentane; 1-hydroxy S-ibuprofen; 1-hydroxy S-ibuprofen-glucuronide; 1-OH-midazolam-glucuronide; 1-OH-midazolam; 2-Dehydro-3-deoxy-D-gluconate; 2-Demethylmenaquinone 8; 2-hydroxy-atorvastatin-acid / ortho-hydroxy-atorvastatin acid; 2-hydroxy-atorvastatin-acyl-glucuronide; 2-hydroxy-atorvastatin-lactone / ortho-hydroxy-atorvastatin lactone; 2-hydroxy-atorvastatin-lactone-glucuronide; 2-hydroxy-S-ibuprofen; 2-hydroxy S-ibuprofen-glucuronide; 2-Hydroxyphenylacetate; 2-Oxobutanoate; 2-Hydroxycarbamazepine; 2-Hydroxy Carbamazepine Glucuronide; 2-Hydroxymetronidazole; 2-Hydroxymetronidazole Glucuronide; 3-hydroxy S-ibuprofen; 3-hydroxy S-ibuprofen-glucuronide; 3-methoxy-acetaminophen; 3-Hydroxycarbamazepine; 3-Hydroxy Carbamazepine Glucuronide; 3-Hydroxydesloratadine; 3-Hydroxydesloratadine Glucuronide; 3-Hydroxy N-Desethylamiodarone (3-Hydroxy_MDEA) (M8); 3-Hydroxy N-Desethylamiodarone Glucuronide (3-Hydroxy_MDEA_Glc) (M15); 3-Hydroxymorphinan; 3-Hydroxymorphinan O-Glucuronide; 4-Aminobutanoate; 4-Aminobenzoate; 4-Dehydroxytempol; 4-Dehydroxytempol 1-O-Glucuronide; 4-OH-midazolam-glucuronide; 4-Hydroxydiclofenac; 4-Hydroxydiclofenac Glucuronide; 4-Hydroxybenzyl Ketoprofen; 4-Hydroxybenzyl Ketoprofen Glucuronide; 4-Hydroxy Levamisole (M1); 4-Hydroxy Levamisole Glucuronide; 4-Hydroxymethamphetamine; 4-Hydroxymethamphetamine Glucuronide; 4-Hydroxypropanolol; 4-Hydroxypropranolol Glucuronide; 4-Hydroxytriazolam; 4-Hydroxy Triazolam Glucuronide; 4-Hydroxyvoriconazole; 4-Hydroxyvoriconazole Glucuronide; 4-OH-midazolam; 5-Aminosalicylic Acid (Mesalamine); 5-Fluorouracil; 5-Methyltetrahydrofolate; 5-Hydroxy-Sulfapyridine; 5-Hydroxy-Sulfapyridine-O-Glucuronide; 5-hydroxy-fluvastatin; 5-hydroxy-fluvastatin-glucuronide; 6-beta-OH-gliclazide; 6-beta-OH-gliclazide-glucuronide; 6-hydroxy-fluvastatin; 6-hydroxy-fluvastatin-glucuronide; 7-beta-OH-gliclazide; 7-beta-OH-gliclazide-glucuronide; 7-Dehydrochenodeoxycholate; 3alpha,12alpha-Dihydroxy-7-oxo-5beta-cholanate; 7-hydroxy-Efavirenz; 7-hydroxy-Efavirenz Glucuronide; 8,14-Dihydroxyefavirenz; 8,14-Dihydroxyefavirenz Glucuronide; 8-hydroxy-Efavirenz; 8-hydroxy-Efavirenz Glucuronide; chenodeoxycholate; L-cysteate(1-); N-Hydroxylated Phenacetin; N-Hydroxylated Phenacetin Glucuronide; R-6-Hydroxywarfarin; R-6-Hydroxywarfarin Glucuronate; R-7-Hydroxywarfarin; R-7-Hydroxy Warfarin Glucuronate; R-8-Hydroxywarfarin; R-8-Hydroxywarfarin Glucuronate; S-4-Hydroxywarfarin; S-4-Hydroxywarfarin Glucuronate; S-6-Hydroxywarfarin; S-6-Hydroxywarfarin Glucuronate; Acetate; N-Acetyl-5-Aminosalicylic Acid; Acetyl 4-Aminobenzoylglycine; Acetyl 4-Aminobenzoylglycine Glucuronide; Acetoacetate; Acetaldehyde; N-acetyl-D-glucosamine; N-Acetylisoniazid; acetaminophen/ paracetamol; Acetaminophen Glucuronide; Acetaminophen glucuronide; Adenosine; Adenosylcobalamin; 2-Oxoglutarate; D-alanine; L-alanine; L-alanyl-L-aspartate; L-alanyl-L-glutamine; L-alanyl-L-glutamate; L-alanylglycine; L-alanyl-L-histidine; L-alanyl-L-leucine; L-alanyl-L-threonine; Allantoin; 4-Hydroxyalprazolam; 4-Hydroxyalprazolam Glucuronide; Alpha-Hydroxyalprazolam; Alpha-Hydroxyalprazolam Glucuronide; Desmethylalfentanil (AM14); Desmethylalfentanil Glucuronide (AM14 Glucuronide); AM1c (cyclosporine); AM1c-glucuronide (cyclosporine); N-(4-Hydroxyphenyl)Propanamide (AM5); N-(4-Hydroxyphenyl)Propanamide Glucuronide (AM5 Glucuronide); Desmethylnoralfentanil (AM6); Desmethylnoralfentanil Glucuronide (AM6 Glucuronide); Amiodarone; Carboxylamiodarone (M12); Carboxylamiodarone Glucuronide (M19); Amiodarone Glucuronide (M16); 4-Aminobenzoylglycine; 4-Aminobenzoylglycine Glucuronide; Oxidation Product Of M3 M6; Amantadine M6 Glucuronide; L-arabinose; Arbutin; L-arginine; L-asparagine; L-aspartate; atorvastatin-acid; atorvastatin-acyl-glucuronide / G2; atorvastatin-ether-glucuronide -G1; atorvastatin-lactone; atorvastatin-lactone-ether-glucuronide / G3; (Bis-(P-Hydroxyphenyl)-Pyridyl-2-Methane; Bis-(P-Hydroxy-Phenyl)-Pyridyl-2-Methane Glucuronide; BILR 355; BILR M10; BILR M12; BILR M14; BILR M15; BILR M16; BILR M7; Bosentan; Bosentan Glucuronide.

Boundary reactions, extracellular space, both ways: Biotin; Butyrate; butanesulfonate; benzoate; Benzoic Acid Glucuronide; Benzamide; calcium(2+); S-carboxy ibuprofen; S-carboxy ibuprofen glucuronide; Cob(I)alamin; Cob(II)alamin; Carbamazepine; Carbamazepine Glucuronide; Cadmium; CD6168; CD6168 Glucuronide; L-cysteinylglycine; Chloramphenicol; Chloramphenicol 3-Glucuronide; Choline; Cholate; Citrate; Chloride; Celecoxib; Carboxycelecoxib; Carboxycelecoxib Glucuronide; Celecoxib Glucuronide; Clopidogrel Carboxylic Acid; Clopidogrel Acyl-Beta-D-Glucuronide; Carbon dioxide; Co2+; L-Carnitine; cerivastatin-M1; cerivastatin-M23; cytosine; crotonobetaine; Cu2+; cerivastatin-M1-glucuronide; cerivastatin-M23-glucuronide; Cytidine; Deaminated Amiodarone (M5); Deaminated Amiodarone Glucuronide (M14); 2-deoxyadenosine; Diclofenac; Diclofenac Acyl Glucuronide; deoxycholic acid; Deoxycytidine; Di-N-Desethylamiodarone (DDEA); Di-N-Desethylamiodarone Glucuronide Conjugate (DDEA_Glc); Desmethylastemizole; Desmethylastemozole Glucuronide; Gemcitabine; 2,2-Difluorodeoxyuridine; glycochenodeoxycholate; Deoxyguanosine; 5,6-Dihydro-5-fluorouracil; Digoxin; Digoxin 16-Glucuronide; Deoxyinosine; Deleobuvir; Deleobuvir Glucuronide; Dimethylamine; Dimethyl sulfide; Dimethyl sulfoxide; 5-O-Desmethyl Donepezil; 6-O-Desmethyldonepezil; Donepezil Metabolite M11; Donepezil Metabolite M12; Donepezil Metabolite M13; Donepezil Metabolite M14; Donepezil Metabolite M9; Etravarine Dihydroxylated (M4, M5, M6); Etravarine Dihydroxylated Glucuronide; Dihydroxyvoriconazole; Dihydroxyvoriconazole Glucuronide; 2-deoxy-D-ribose; Deoxyuridine; Dextrorphan; Dextrorphan O-Glucuronide; Efavirenz; Efavirenz Glucuronide; Eltrombopag; Eltrombopag Glucuronide (M2); Eltrombopag M3 (Glucuronide Conjugate); Eltrombopag M4 (Glucuronide Conjugate); Estradiol c; 17beta-estradiol 3-glucosiduronic acid; Estriol c; 16-Glucuronide-estriol; Estrone cytosol; estrone 3-glucosiduronic acid; Ethanolamine; ethanesulfonate; Ethanol; Ezetimibe; Ezetimibe Glucuronide; formaldehyde; 5-Fluorocytosine; Fe2+; Fe3+; Ferrichrome; Folate; Formate; D-Fructose; D-Fructuronate; L-Fucose 1-phosphate; Fumarate; fluvastatin; fluvstatin-glucuronide; des-isopropyl-dihydro-fluvastatin-tetranor; des-isopropyl-dihydro-fluvastatin-tetranor-glucuronide; D-Glucose 6-phosphate; D-Galactose; D-Galactarate; D-Galactonate; galactitol; D-Galacturonate; D-Glucosamine; gamma-butyrobetaine; glycocholate; glucuronide-conjugate of 3-methoxy-acetaminophen; D-glucose; D-gluconate; D-glucarate(2-); D-glucuronate; L-glutamine; Galantamine; Galantamine Glucuronide; L-glutamate; Glycine; Glycyl-L-asparagine; Glycyl-L-aspartate; glycine betaine; Glycerol; Glycerol 3-phosphate; glycolate; Gly-Cys; Glycyl-L-glutamine; Glycyl-L-glutamate; Glycylleucine; Glycyl-L-methionine; Glycylphenylalanine; Glycylproline; Glycyl-L-tyrosine; Gemfibrozil; Gemfibrozil 1-O-Beta-Glucuronide; Gemfibrozil M1 (4-Ring Hydroxylated Metabolite); Gemfibrozil M2 (Benzyl Alcohol Metabolite); Gemfibrozil M3 (Benzoic Acid Metabolite); M3 Glucuronide.

Boundary reactions, extracellular space, both ways: M2 Glucuronide; M1 Glucuronide; Guanosine; glucuronide-thiomethyl-acetaminophen conjugate; proton; Hydrogen; Water; Hexadecanoate (n-C16:0); hexanesulfonate; Hg2+; L-histidine; Hesperetin; Hesperetin 3,7-Diglucuronide; Hesperetin 3-O-Glucuronide (Aglycone Of Hesperidin); Hesperetin 3-O-Sulfate; Hesperetin 3-O-Glucuronide 7-Sulfate; Hesperetin 7-O-Glucuronide (Aglycone Of Hesperidin); Hesperetin 7-O-Sulfate; Hesperetin 7-O-Glucuronide 3-Sulfate; Hypoxanthine; ibuprofen-S; ibuprofen acyl glucuronide; L-Idonate; L-isoleucine; Indomethacin; Indomethacin Glucuronide; indole-3-acetate; Indole; Inosine; Indinavir; Indanyl Glucuronide M1; Isethionic acid; Isoniazid; Isosorbide 5-Mononitrate; Isosorbide 5-Mononitrate 2-Beta-D-Glucuronide; potassium; Ketoprofen (2-(3-Benzoylphenyl)Propionic Acid); Ketoprofen Glucuronide; D-lactate; L-lactate; Lactulose; Lactose; L-leucine; Losartan-E3174/ losartan-M6; Losartan; Losartan-N1-glucuronide; Losartan-M4 (glucuronide derivative); Losartan-N2-glucuronide / Losartan-M7; L-lysine; L-malate; Maltose; Maltohexaose; maltotriose; D-Mannose; D-Mannose 6-phosphate; mannotriose (beta-1,4); Midazolam; Midazolam Glucuronide; Midazolam-Glucuronide; methanol; D-Methionine; L-methionine; L-methionyl-L-alanine; L-methionine-R-sulfoxide; L-Methionine Sulfoxide; magnesium; Misonidazole; Misonidazole Glucuronide; Mn2+; D-Mannitol; 3-(n-Morpholino)Propanesulfonic Acid; Menaquinone 7; Menaquinone 8; Morphine; Morphine 3-Glucuronide; Morphine 6-Glucuronide; methanesulfonate; Metronidazole; Metronidazole Beta-D-Glucuronide; Sodium; Nicotinate; Nicotinamide; Ammonium; NMN; Nitrite; Nitrate; Nisoldipine (M5); Nisoldipine (M5) Glucuronide; Norverapamil; Norverapamil Glucuronide; O2; octadecanoate (n-C18:0); O-Desmethylepigalantamine; O-Desmethylepigalantamine Glucuronide; O-Desmethylgalantamine; O-Desmethylgalantamine Glucuronide; Etravarine Monohydroxylated (M1, M2, M3); Etravarine Monohydroxylated Glucuronide (M7); P-Hydroxyphenobarbital; Phenobarbital O-Glucuronide; Ornithine; oxalate(2-); phenylacetate; Lead; p-Cresol; L-phenylalanine; Protoheme; p-hydroxyphenylpropionic acid; 3-(3-Hydroxyphenyl)Propionate Glucuronide; Phenacetin Glucuronide; hydrogenphosphate; Pimelate; (R)-Pantothenate; Propionate; Diphosphate; Phenylpropanoate; L-proline; Probenecid; Probenecid Acyl Beta-D-Glucuronide; Prontosil; Prontosil Glucuronide; Propranolol; Propranolol Glucuronide; Paroxetine Mi; Paroxetine Mii; Paroxetine Mii Glucuronide; Paroxetine Mi Glucuronide; Putrescine; pitavastatin; pitavastatin-glucuronide; pravastatin; pravastatin glucuronide; Pyridoxamine; Pyridoxal; Pyridoxine; R406; Lactam N-Glucuronide Of R406; R529; Glucuronide R529; R788 (Fostamatinib); Regorafenib; regorafenib-N-ß-glucuronide; Repaglinide; Repaglinide Acyl-Beta-D-Glucuronide; D-ribose; Riboflavin; SKF 104557 (N-Despropyl Ropinirole); SKF 104557 Carbamyl Glucuronide; SKF 96990; SKF 96990 Glucuronide.

Boundary reactions, extracellular space, both ways: Hydroxy Ropinirole; SKF 89124 Glucuronide; rosuvastatin; rosuvastatin-glucuronide; Salicin; Sb-611855 (Intermediate Of M3); Sb_Y (Intermediate Of M4); D-glucitol; SCH 488128; SCH 57871; SCH 57871 Glucuronide; selenate; selenite; D-serine; L-serine; Nw 1689 (N-Dealkylated Safinamide); Nw 1689 Acyl Glucuronide; Sulfathiazole; Sulfathiazole Glucuronide; Siroheme; simvastatin-acyl-glucuronide; 2-Sulfamoylacetylphenol; 2-Sulfamoylacetylphenol Glucuronide; simvastatin dihydroxy acid form; SN-38; SN38 glucuronide; sulfate; Spermidine; Sulfinpyrazone; Sulfinpyrazone Glucuronide; Sulfinpyrazone Sulfone; Sulfinpyrazone Sulfone Glucuronide; Sitagliptin; Sitagliptin M3 (Ether Glucuronide Conjugate Of A Hydroxylated Derivative); Sitagliptin M4 (N-Carbomyl Glucuronide Conjugate); Stachyose; Succinate; Sucrose; sulfoacetate; D-Tagaturonate; N-(2-Methyl-3-Chlorophenyl)-Anthranilic Acid; Taurine; taurocholate; taurochenodeoxycholate; Taurodeoxycholic acid; Troglitazone; Troglitazone Glucuronide; 5,6,7,8-Tetrahydrofolate; Thiamin; L-threonine; thiomethyl-sulphoxide-conjugate-acetaminophen; Thymidine; Tolfenamic Acid; Tolfenamic Acid 1A; Tolfenamic Acid 1B; Tolfenamic Acid 1X; Tolfenamic Acid 2; Tolfenamic Acid 2A; Tolfenamic Acid 3; Tolfenamic Acid 4; N-(2-Hydroxymethyl-3-Chlorophenyl)-Anthranilic Acid; N-(2-Hydroxymethyl-3-Chloro-4-Hydroxyphenyl)-Anthranilic Acid; N-(2-Formyl-3-Chlorophenyl) Anthranilic Acid; N-(2-Methyl-3- Chloro-4-Hydroxyphenyl)-Anthranilic Acid; Tolfenamic Acid M4A; N-(2-Methyl-3-Chloro-5-Hydroxyphenyl)-Anthranilic Acid; Tolfenamic Acid M5A; Tolfenamic Acid M5B; N-(2-Carboxy-3-Chlorophenyl)-Anthranilic Acid; N-(2-Methyl-3-Chloro-4-Metoxyphenyl)-Anthranilic Acid; Telmisartan; Telmisartan Glucuronide; trimethylamine; thiomethyl-conjugate-acetaminophen; Trimethylamine N-oxide; Tolcapone; Tolcapone N-Acetyl Amino Metabolite; Tolcapone N-Acetyl Amino Glucuronide; Tolcapone Amine Derivative; Tolcapone Amine Glucuronide; Tolcapone 3-Beta-D-Glucuronide; Tempol 1-O-Glucuronide And 4-O-Glucoside; Tempol 4-O-Glucoside; Tempol 4-O-Glucuronide; Tempol Hydroxylamine; Trehalose; L-tryptophan; thiomethyl-sulphoxide-acetaminophen-glucuronide; thiosulfate(2-); tetradecanoate (n-C14:0); L-tyrosine; uracil; Uridine; L-valine; Xanthine; xanthosine; aldehydo-D-xylose; Zinc.

Subsystem: Exchange/demand reaction